Glyoxylate and dicarboxylate metabolism in Salmonella enterica subsp. enterica serovar Typhimurium str. LT2
Subsystem of KBase model GCF_000006945.2, a genome-scale metabolic model of Salmonella enterica subsp. enterica serovar Typhimurium str. LT2. It holds 12 reactions and 24 genes.
The model file names no subsystems; reactions are grouped by the subsystem or pathway that their identifiers have in BiGG, VMH, KEGG or MetaCyc, so a group may be only a fragment of its pathway.

reaction | equation | compartment | EC | gene rule | PMID
(R)-Glycerate:NAD+ oxidoreductase | NAD + Glycerate <-> NADH + H+ + Tartronate semialdehyde | cytosol | 1.1.1.60 | glxR and garR | -
hydroxypyruvate aldose-ketose-isomerase | Hydroxypyruvate <-> Tartronate semialdehyde | cytosol | 5.3.1.22 | ygbM and gip | -
(R)-Glycerate:NADP+ oxidoreductase | NADP + Glycerate <-> NADPH + H+ + Tartronate semialdehyde | cytosol | 1.1.1.60 | glxR and garR | -
isocitrate glyoxylate-lyase (succinate-forming) | Isocitrate <-> Succinate + Glyoxalate | cytosol | 4.1.3.1 | aceA | -
aldehyde dehydrogenase (glyoxylate, NAD) | H2O + NAD + Glyoxalate <-> NADH + 2 H+ + Oxalate | cytosol | - | STM3129 | -
glyoxylate carboxy-lyase (dimerizing; tartronate-semialdehyde-forming) | 2 Glyoxalate + H+ -> CO2 + Tartronate semialdehyde | cytosol | 4.1.1.47 | gcl | -
4-hydroxy-2-oxoglutarate glyoxylate-lyase (pyruvate-forming) | 4-Hydroxy-2-oxoglutarate <-> Pyruvate + Glyoxalate | cytosol | 4.1.3.16, 4.1.3.42 | STM4447 and eda and STM3767 | -
(R,R)-tartrate hydro-lyase (oxaloacetate-forming) | Tartrate -> H2O + Oxaloacetate | cytosol | 4.2.1.32 | STM3354 or (STM0762 and STM3355) | -
hydrogen-peroxide:hydrogen-peroxide oxidoreductase | 2 H2O2 -> 2 H2O + O2 | cytosol | 1.11.1.21, 1.11.1.6 | katG and katE | -
10-Formyltetrahydrofolate amidohydrolase | H2O + 10-Formyltetrahydrofolate -> Formate + H+ + Tetrahydrofolate | cytosol | 3.5.1.10 | purU | -
Formate:NAD+ oxidoreductase | NAD + Formate -> NADH + CO2 | cytosol | 1.17.1.9, 1.2.1.2 | fdnI or fdnG or fdnH or fdoG or fdoI or fdoH or fdhD | -
2-Phosphoglycolate phosphohydrolase | H2O + 2-Phosphoglycolate -> Phosphate + Glycolate | cytosol | 3.1.3.18 | gph | -